Path2Models BMID000000141244: Ubiquinone and other terpenoid-quinone biosynthesis
Organism: Salmonella enterica subsp. enterica serovar Typhimurium str. 798
29 reactions and 33 genes.
The model assigns no subsystems; reactions are grouped by the KEGG pathway of their KEGG reaction, so a group may be only a fragment of its pathway. Arrows are two-way because the pipeline did not curate directions.

1. 4-(2-carboxyphenyl)-4-oxobutanoyl-CoA dehydratase (cyclizing) (MNXR32993_i), EC 4.1.3.36
   H2O + 1,4-dihydroxy-2-naphthoyl-CoA(4-) ⇌ H(+) + 4-(2'-carboxyphenyl)-4-oxobutyryl-CoA  (intracellular)
   Genes: UMN798_2489 or MetaCyc_GH9O_672_MONOMER

2. O-Succinylbenzoate:CoA ligase (AMP-forming) (MNXR33936_i), EC 6.2.1.26
   diphosphate(3-) + AMP + 4-(2'-carboxyphenyl)-4-oxobutyryl-CoA ⇌ CoA + 2-succinatobenzoate + ATP  (intracellular)
   Genes: UMN798_2487 or MetaCyc_GH9O_674_MONOMER

3. (1R,6R)-6-hydroxy-2-succinylcyclohexa-2,4-diene-1-carboxylate hydrolyase (2-succinylbenzoate-forming) (MNXR4945_i), EC 4.2.1.113
   2-succinatobenzoate + H2O ⇌ (1R,6R)-2-(3-carboxylatopropanoyl)-6-hydroxycyclohexa-2,4-diene-1-carboxylate  (intracellular)
   Genes: UMN798_2488 or MetaCyc_GH9O_673_MONOMER

4. 2-succinyl-6-hydroxy-2,4-cyclohexadiene-1-carboxylate synthase (MNXR57288_i), EC 4.2.99.20
   (1R,6R)-2-(3-carboxylatopropanoyl)-6-hydroxycyclohexa-2,4-diene-1-carboxylate + pyruvate ⇌ 2-succinyl-5-enolpyruvyl-6-hydroxy-3-cyclohexene-1-carboxylate  (intracellular)
   Genes: UMN798_2490 or MetaCyc_GH9O_671_MONOMER

5. 2-succinyl-5-enolpyruvyl-6-hydroxy-3-cyclohexene-1-carboxylate synthase (MNXR57284_i), EC 2.2.1.9
   H(+) + 2-oxoglutarate + isochorismate(2-) ⇌ CO(2) + 2-succinyl-5-enolpyruvyl-6-hydroxy-3-cyclohexene-1-carboxylate  (intracellular)
   Genes: UMN798_2491 or MetaCyc_GH9O_670_MONOMER

6. 4-hydroxy-3-polyprenylbenzoate carboxy-lyase (MNXR59754_i), EC 4.1.1.-
   H(+) + 4-Hydroxy-3-polyprenylbenzoate ⇌ CO(2) + 2-Polyprenylphenol  (intracellular)
   Genes: UMN798_2543 or UMN798_3169 or UMN798_4317

7. 2-polyprenylphenol,NADPH:oxygen oxidoreductase (6-hydroxylating) (MNXR18370_i)
   H2O + NADP(+) + 2-Polyprenyl-6-hydroxyphenol ⇌ H(+) + dioxygen + 2-Polyprenylphenol + NADPH  (intracellular)
   Genes: UMN798_4311

8. R04987 (MNXR15867_i), EC 1.14.13.-
   3-(all-trans-octaprenyl)benzene-1,2-diol + H2O + NADP(+) ⇌ H(+) + 2-octaprenylphenol + dioxygen + NADPH  (intracellular)
   Genes: UMN798_4311 or MetaCyc_GH9O_4918_MONOMER

9. 3-octaprenyl-4-hydroxybenzoate carboxy-lyase (MNXR3978_i), EC 4.1.1.-
   H(+) + 4-hydroxy-3-octaprenylbenzoate ⇌ CO(2) + 2-octaprenylphenol  (intracellular)
   Genes: UMN798_2543 or UMN798_3169 or UMN798_4317 or MetaCyc_GH9O_613_MONOMER or MetaCyc_GH9O_4925_MONOMER

10. all-trans-polyprenyl diphosphate:1,4-dihydroxy-2-naphthoate polyprenyltransferase (MNXR59899_i), EC 2.5.1.74
   1,4-dihydroxy-2-naphthoate + all-trans-Octaprenyl diphosphate ⇌ diphosphate(3-) + CO(2) + 2-Demethylmenaquinone  (intracellular)
   Genes: UMN798_4434

11. S-adenosyl-L-methione:demethylmenaquinone methyltransferase (MNXR59755_i), EC 2.1.1.163
   H(+) + S-adenosyl-L-homocysteine + Menaquinone ⇌ S-adenosyl-L-methionine + 2-Demethylmenaquinone  (intracellular)
   Genes: UMN798_4309

12. S-adenosyl-L-methionine:3-polyprenylcatechol 1-O-methyltransferase (MNXR18371_i), EC 2.1.1.222
   H(+) + S-adenosyl-L-homocysteine + 2-Polyprenyl-6-methoxyphenol ⇌ S-adenosyl-L-methionine + 2-Polyprenyl-6-hydroxyphenol  (intracellular)
   Genes: UMN798_2457

13. S-adenosyl-L-methionine:3-(all-trans-octaprenyl)benzene-1,2-diol 2-O-methyltransferase (MNXR3953_i), EC 2.1.1.222, 2.1.1.64
   H(+) + 2-methoxy-6-(all-trans-octaprenyl)phenol + S-adenosyl-L-homocysteine ⇌ S-adenosyl-L-methionine + 3-(all-trans-octaprenyl)benzene-1,2-diol  (intracellular)
   Genes: UMN798_2457 or MetaCyc_GH9O_708_MONOMER

14. R08781 (MNXR60921_i), EC 2.1.1.114, 2.1.1.64
   S-adenosyl-L-homocysteine + Ubiquinone ⇌ S-adenosyl-L-methionine + 2-Polyprenyl-3-methyl-5-hydroxy-6-methoxy-1,4-benzoquinone  (intracellular)
   Genes: UMN798_2457

15. R08775 (MNXR60918_i), EC 1.14.13.-
   H2O + NADP(+) + 2-Polyprenyl-3-methyl-5-hydroxy-6-methoxy-1,4-benzoquinone ⇌ H(+) + dioxygen + NADPH + 2-Polyprenyl-3-methyl-6-methoxy-1,4-benzoquinone  (intracellular)
   Genes: UMN798_0725

16. R08774 (MNXR60917_i), EC 2.1.1.201
   S-adenosyl-L-homocysteine + 2-Polyprenyl-3-methyl-6-methoxy-1,4-benzoquinone ⇌ S-adenosyl-L-methionine + 2-Polyprenyl-6-methoxy-1,4-benzoquinone  (intracellular)
   Genes: UMN798_4309

17. R08773 (MNXR18374_i), EC 1.14.13.-
   H2O + 2-Polyprenyl-6-methoxy-1,4-benzoquinone ⇌ dioxygen + 2-Polyprenyl-6-methoxyphenol  (intracellular)
   Genes: UMN798_3323

18. R04989 (MNXR36135_i), EC 1.14.13.-
   2-methoxy-6-(all-trans-octaprenyl)phenol + dioxygen + NADPH ⇌ 6-methoxy-2-octaprenyl-1,4-benzoquinone + H2O + NADP(+)  (intracellular)
   Genes: UMN798_3323

19. methyltransferase (MNXR56039_i), EC 2.1.1.163, 2.1.1.201
   H(+) + S-adenosyl-L-homocysteine + 2-Octaprenyl-3-methyl-6-methoxy-1,4-benzoquinone ⇌ S-adenosyl-L-methionine + 6-methoxy-2-octaprenyl-1,4-benzoquinone  (intracellular)
   Genes: UMN798_4309

20. R05614 (MNXR59897_i), EC 2.1.1.64
   H(+) + S-adenosyl-L-homocysteine + Ubiquinone-8 ⇌ S-adenosyl-L-methionine + 5-hydroxy-6-methoxy-3-methyl-2-octaprenyl-1,4-benzoquinone  (intracellular)
   Genes: UMN798_2457

21. 2-Octaprenyl-3-methyl-6-methoxy-1,4-benzoquinone ,NADPH2:oxygen oxidoreductase (MNXR60025_i), EC 1.14.13.-
   H2O + NADP(+) + 5-hydroxy-6-methoxy-3-methyl-2-octaprenyl-1,4-benzoquinone ⇌ H(+) + dioxygen + NADPH + 2-Octaprenyl-3-methyl-6-methoxy-1,4-benzoquinone  (intracellular)
   Genes: UMN798_0725

22. R06859 (MNXR60302_i), EC 2.1.1.163
   H(+) + Phylloquinone + S-adenosyl-L-homocysteine ⇌ S-adenosyl-L-methionine + demethylphylloquinone  (intracellular)
   Genes: UMN798_4309

23. R06858 (MNXR60301_i), EC 2.5.1.-
   1,4-dihydroxy-2-naphthoate + Phytyl diphosphate ⇌ diphosphate(3-) + CO(2) + demethylphylloquinone  (intracellular)
   Genes: UMN798_4434

24. Polyisopentenylpyrolinate:4-hydroxybenzoate nonaprenyltransferase (MNXR59756_i), EC 2.5.1.-, 2.5.1.39
   H(+) + diphosphate(3-) + 4-Hydroxy-3-polyprenylbenzoate ⇌ 4-hydroxybenzoate + all-trans-Polyprenyl diphosphate  (intracellular)
   Genes: UMN798_4593

25. chorismate pyruvate-lyase (4-hydroxybenzoate-forming) (MNXR1161_i), EC 4.1.3.40
   4-hydroxybenzoate + pyruvate ⇌ chorismate(2-)  (intracellular)
   Genes: UMN798_4592 or MetaCyc_GH9O_5205_MONOMER

26. chorismate hydroxymutase (MNXR3070_i), EC 5.4.4.2, 5.4.99.6
   chorismate(2-) ⇌ isochorismate(2-)  (intracellular)
   Genes: UMN798_0644 or UMN798_2492 or MetaCyc_GH9O_669_MONOMER or MetaCyc_GH9O_2961_MONOMER

27. all-trans-octaprenyl-diphosphate:4-hydroxybenzoate 3-octaprenyltransferase (MNXR55621_i), EC 2.5.1.-, 2.5.1.39
   4-hydroxybenzoate + all-trans-Octaprenyl diphosphate ⇌ diphosphate(3-) + 4-hydroxy-3-octaprenylbenzoate  (intracellular)
   Genes: UMN798_4593 or MetaCyc_GH9O_5206_MONOMER

28. L-tyrosine:2-oxoglutarate aminotransferase (MNXR32524_i), EC 2.6.1.1, 2.6.1.5, 2.6.1.57, 2.6.1.9
   2-oxoglutarate + L-tyrosine zwitterion ⇌ 3-(4-hydroxyphenyl)pyruvate + L-glutamate  (intracellular)
   Genes: UMN798_2240 or UMN798_4607

29. 1,4-dihydroxy-2-naphthoyl-CoA hydrolase (MNXR9109_i), EC 3.1.2.28
   H2O + 1,4-dihydroxy-2-naphthoyl-CoA(4-) ⇌ H(+) + CoA + 1,4-dihydroxy-2-naphthoate  (intracellular)

Genes: UMN798_2490, MetaCyc_GH9O_671_MONOMER, UMN798_2489, MetaCyc_GH9O_672_MONOMER, UMN798_2487, MetaCyc_GH9O_674_MONOMER, UMN798_2488, MetaCyc_GH9O_673_MONOMER, UMN798_2491, MetaCyc_GH9O_670_MONOMER, UMN798_2457, MetaCyc_GH9O_708_MONOMER, UMN798_4311, MetaCyc_GH9O_4918_MONOMER, UMN798_2543, UMN798_3169, UMN798_4317, MetaCyc_GH9O_613_MONOMER, MetaCyc_GH9O_4925_MONOMER, UMN798_4592, MetaCyc_GH9O_5205_MONOMER, UMN798_0644, UMN798_2492, MetaCyc_GH9O_669_MONOMER, MetaCyc_GH9O_2961_MONOMER, UMN798_4593, MetaCyc_GH9O_5206_MONOMER, UMN798_4309, UMN798_4434, UMN798_3323, UMN798_0725, UMN798_2240, UMN798_4607